One subsystem of HOT1A3_carveme_annotations_gapfill_model_SEED_model (wosnat/HOT1A3-model), a genome-scale metabolic model of an organism or community that the file does not name: 3 reactions and 6 genes.
The model file names no subsystems; reactions are grouped by the subsystem or pathway that their identifiers have in BiGG, VMH, KEGG or MetaCyc, so a group may be only a fragment of its pathway.

- L-Alanine ⇌ D-Alanine in the cytosol_0. alanine racemase (EC 5.1.1.1), encoded by ACZ81_RS14945 or ACZ81_RS02425.
- 2-Oxoglutarate + D-Alanine ⇌ Pyruvate + D-Glutamate in the cytosol_0. D-Alanine:2-oxoglutarate aminotransferase (EC 2.6.1.21), encoded by ACZ81_RS11185 or ACZ81_RS18205.
- ATP + 2 D-Alanine → ADP + Phosphate + H+ + Ala-Ala in the cytosol_0. D-AlanineD-Alanine ligase (ADP-forming) (EC 6.3.2.4), encoded by ACZ81_RS14750 or ACZ81_RS14755.

Subsystem: D-Alanine metabolism